One subsystem of SRR9274619.asm1 (Gibbons-Lab/2021_microbiome_course_data), a genome-scale metabolic model of an organism or community that the file does not name: 27 reactions and 15 genes.
The model file names no subsystems; reactions are grouped by the subsystem or pathway that their identifiers have in BiGG, VMH, KEGG or MetaCyc, so a group may be only a fragment of its pathway.

- 1,2-Dihydroxy-5-(methylthio)pent-1-en-3-one + O2 → 4-Methylthio-2-oxobutanoate + Formate + H+ in the cytosol. Acireductone dioxygenase (EC 1.13.11.54), no gene assigned.
- 4-Methylthio-2-oxobutanoate + L-Glutamate ⇌ 2-Oxoglutarate + H+ + L-Methionine in the cytosol. Methionine transaminase (EC 2.6.1.5, 2.6.1.57), encoded by k141_19_142.
- ATP + H2O + L-Methionine → S-Adenosyl-L-methionine + Phosphate + Diphosphate in the cytosol. Methionine adenosyltransferase (EC 2.5.1.6), encoded by k141_26_134.
- S-Adenosyl-L-methionine + Cytosine ⇌ 5-Methylcytosine + S-Adenosyl-L-homocysteine + H+ in the cytosol. Cytosine 5 methyltransferase (EC 2.1.1.37), no gene assigned.
- S-Adenosyl-L-homocysteine + H2O → Adenine + S-Ribosyl-L-homocysteine in the cytosol. S-adenosylhomocysteine nucleosidase (EC 3.2.2.9), encoded by k141_19_112 or k141_26_182.
- S-Ribosyl-L-homocysteine → 4,5-dihydroxy-2,3-pentanedione + L-Homocysteine in the cytosol. S-ribosylhomocysteine cleavage enzyme (EC 4.4.1.21), encoded by k141_26_186.
- L-Homocysteine + L-Serine → L-Cystathionine + H2O in the cytosol. Cystathionine beta synthase (EC 4.2.1.22), encoded by k141_26_189.
- L-Cystathionine + H2O → 2-Oxobutanoate + L-Cysteine + Ammonium in the cytosol. Cystathionine g lyase (EC 4.4.1.1), encoded by k141_26_170 or k141_26_188 or k141_26_257.
- O Acetyl L homoserine + L-Cysteine ⇌ Acetate + L-Cystathionine + H+ in the cytosol. Metb1 (rev) (EC 2.5.1.48), encoded by k141_26_170 or k141_26_188.
- Acetate + H+ + L-Homocysteine + Sulfite + Oxidized thioredoxin → O Acetyl L homoserine + Reduced thioredoxin + Thiosulfate in the cytosol. HCYSS2, encoded by k141_26_70.
- O Acetyl L homoserine + Methanethiol → Acetate + H+ + L-Methionine in the cytosol. O acetylhomoserine  thiol  lyase (EC 2.5.1.49), encoded by k141_26_70 or (k141_26_189 and k141_26_257).
- H2O + L-Methionine → 2-Oxobutanoate + Methanethiol + Ammonium in the cytosol. Methionine g lyase (EC 4.4.1.11), encoded by k141_26_170 or k141_26_188 or k141_26_70.
- L-Homocysteine + 5 Methyltetrahydropteroyltri L glutamate C25H36N8O12 ⇌ Tetrahydropteroyltri L glutamate C24H34N8O12 + L-Methionine in the cytosol. MS_1, encoded by k141_28_6.
- O Acetyl L homoserine + Hydrogen sulfide → Acetate + H+ + L-Homocysteine in the cytosol. O acetylhomoserine  thiol  lyase (EC 2.5.1.49), encoded by k141_26_188 or k141_26_257 or k141_26_70.
- S-Adenosyl-L-methionine + L-Homocysteine → S-Adenosyl-L-homocysteine + H+ + L-Methionine in the cytosol. Homocysteine S-methyltransferase (EC 2.1.1.10), encoded by k141_20_136.
- L-Homocysteine + S-Methyl-L-methionine → H+ + 2 L-Methionine in the cytosol. Homocysteine Methyltransferase (EC 2.1.1.10), no gene assigned.
- 5-Methyltetrahydrofolate + L-Homocysteine → H+ + L-Methionine + 5,6,7,8-Tetrahydrofolate in the cytosol. Methionine synthase (EC 2.1.1.13), encoded by k141_6_123.
- L-Homocysteine + 5 Methyltetrahydropteroyltri L glutamate C25H36N8O12 → Tetrahydropteroyltri L glutamate C24H34N8O12 + L-Methionine in the cytosol. 5 methyltetrahydropteroyltriglutamate homocysteine S methyltransferase (EC 2.1.1.14), encoded by k141_6_123.
- Hydrogen sulfide + O-Succinyl-L-homoserine ⇌ L-Homocysteine + Succinate + H+ in the cytosol. O succinylhomoserine lyase  H2S (EC 2.5.1.-, 2.5.1.48), encoded by k141_26_170 or k141_26_70.
- Hydrogen sulfide + O-Succinyl-L-homoserine ⇌ H+ + L-Homocysteine + Succinate in the cytosol. O-succinylhomoserine lyase (H2S) (EC 2.5.1.-, 2.5.1.48), encoded by k141_26_188 or k141_26_70.
- L-Methionine Sulfoxide + Reduced thioredoxin → H2O + L-Methionine + Oxidized thioredoxin in the cytosol. L-methionine-S-oxide reductase (EC 1.8.4.13, 1.8.4.14), no gene assigned.
- L-methionine-R-sulfoxide + Reduced thioredoxin → H2O + L-Methionine + Oxidized thioredoxin in the cytosol. L-methionine-R-sulfoxide reductase (EC 1.8.4.14), no gene assigned.
- L-Cystathionine + H2O → L-Homocysteine + Ammonium + Pyruvate in the cytosol. Cystathionine b-lyase (EC 4.4.1.8), encoded by k141_26_170 or k141_26_188 or k141_26_20.
- L-Cysteine + O-Succinyl-L-homoserine → L-Cystathionine + H+ + Succinate in the cytosol. O-succinylhomoserine lyase (L-cysteine) (EC 2.5.1.48), encoded by k141_26_170 or k141_26_188 or k141_26_257 or k141_26_70.
- Acetyl-CoA + L-Homoserine → O Acetyl L homoserine + CoA in the cytosol. Homoserine O trans acetylase (EC 2.3.1.31), encoded by k141_26_70 or k141_7_46.
- L-Homoserine + Succinyl-CoA → CoA + O-Succinyl-L-homoserine in the cytosol. Homoserine O-succinyltransferase (EC 2.3.1.46), encoded by k141_7_46.
- H2O + O-Succinyl-L-homoserine → 2-Oxobutanoate + H+ + Ammonium + Succinate in the cytosol. O succinylhomoserine lyase  elimination   reversible (EC 2.5.1.48, 4.2.99.9), encoded by k141_26_170 or k141_26_188.

Genes: k141_19_112, k141_26_182, k141_26_70, k141_26_189, k141_26_257, k141_26_188, k141_19_142, k141_26_170, k141_26_20, k141_20_136, k141_7_46, k141_26_134, k141_6_123, k141_28_6, k141_26_186

Subsystem: Methionine Metabolism